AGORA2 Escherichia coli NE098: Ubiquinone and other terpenoid-quinone biosynthesis
Organism: Escherichia coli NE098
28 reactions and 18 genes.

- 2-Octaprenyl-3-methyl-6-methoxy-1,4-benzoquinone + NADPH + O2 => H2O + NADP+ + 2-Octaprenyl-3-methyl-5-hydroxy-6-methoxy-1,4-benzoquinone in the cytosol. oxidoreductase (EC 1.14.13.-), encoded by 1005486.3.871_16.peg.
- S-Adenosyl-L-methionine + 2-Octaprenyl-3-methyl-5-hydroxy-6-methoxy-1,4-benzoquinone <=> S-Adenosyl-L-homocysteine + Ubiquinone-8 in the cytosol. 3-demethylubiquinone-9 3-o-methyltransferase (EC 2.1.1.64), encoded by 1005486.3.3012_11.peg or 1005486.3.3012_11.peg.
- S-Adenosyl-L-homocysteine + Menaquinol 7 + NADP+ => 2-Demethylmenaquinone 7 + S-Adenosyl-L-methionine + NADPH in the cytosol. S-adenosylmethione,2-demthylmenaquinone methyltransferase (menaquinone 7), no gene assigned.
- 2-Demethylmenaquinone 7 + CO2 + NADH + Diphosphate => 1,4-Dihydroxy-2-naphthoate + all-trans-Heptaprenyl diphosphate + NAD+ in the cytosol. 1,4-dihydroxy-2-naphthoate polyprenyltransferase (EC 2.5.1.74), no gene assigned.
- 1,4-Dihydroxy-2-naphthoate + Phytyl diphosphate <=> CO2 + Demethylphylloquinone + H+ + Diphosphate in the cytosol. 1,4-dihydroxy-2-naphthoate octaprenyltransferase (EC 2.5.1.74), encoded by WP_001308187.1.
- 1,4-Dihydroxy-2-naphthoate + all-trans-Octaprenyl diphosphate => 2-Demethylmenaquinone 8 + CO2 + H+ + Diphosphate in the cytosol. 1,4-dihydroxy-2-naphthoate octaprenyltransferase, encoded by 1005486.3.4911.peg.
- 2-Demethylmenaquinone 8 + S-Adenosyl-L-methionine <=> S-Adenosyl-L-homocysteine + H+ + Menaquinone 8 in the cytosol. S-adenosylmethione:2-demthylmenaquinone methyltransferase (menaquinone 8), encoded by 1005486.3.4804.peg.
- 1,4-Dihydroxy-2-naphthoate + H+ + all-trans-Octaprenyl diphosphate => 2-Demethylmenaquinol 8 + CO2 + Diphosphate in the cytosol. 1,4-dihydroxy-2-naphthoate octaprenyltransferase (EC 2.5.1.74), encoded by WP_001308187.1.
- 2-Demethylmenaquinol 8 + S-Adenosyl-L-methionine => S-Adenosyl-L-homocysteine + H+ + Menaquinol 8 in the cytosol. S-adenosylmethione:2-demthylmenaquinole methyltransferase (menaquinone 8) (EC 2.1.1.163), no gene assigned.
- 2-Octaprenyl-3-methyl-5-hydroxy-6-methoxy-1,4-benzoquinol + S-Adenosyl-L-methionine => S-Adenosyl-L-homocysteine + H+ + Ubiquinol-8 in the cytosol. 3-Dimethylubiquinonol 3-methyltransferase (EC 2.1.1.64), no gene assigned.
- 2-Octaprenyl-6-hydroxyphenol + S-Adenosyl-L-methionine => 2-Octaprenyl-6-methoxyphenol + S-Adenosyl-L-homocysteine + H+ in the cytosol. 2-octaprenyl-6-hydroxyphenol methylase (EC 2.1.1.222, 2.1.1.64), encoded by 1005486.3.3012_11.peg or 1005486.3.3012_11.peg.
- 2-Octaprenyl-6-methoxyphenol + O2 => 2-Octaprenyl-6-methoxy-1,4-benzoquinone + H2O in the cytosol. 2-octaprenyl-6-methoxyphenol hydroxylase (EC 1.14.13.-), encoded by 1005486.3.3773.peg.
- 2-Octaprenyl-6-methoxyphenol + 2 ATP + 3 H2O + NAD+ => 2-Octaprenyl-6-methoxy-1,4-benzoquinol + 2 ADP + 3 H+ + NADH + 2 phosphate in the cytosol. 2-octaprenyl-6-methoxyphenol hydroxylase (anaerobic) (EC 1.14.13.-), no gene assigned.
- 2-Octaprenyl-6-methoxy-1,4-benzoquinol + S-Adenosyl-L-methionine => 2-Octaprenyl-3-methyl-6-methoxy- 1,4-benzoquinol + S-Adenosyl-L-homocysteine + H+ in the cytosol. 2-Octaprenyl-6-methoxy-benzoquinol methylase (EC 2.1.1.201), no gene assigned.
- 2-Octaprenyl-3-methyl-6-methoxy- 1,4-benzoquinol + 2 ATP + 3 H2O + NAD+ => 2-Octaprenyl-3-methyl-5-hydroxy-6-methoxy-1,4-benzoquinol + 2 ADP + 3 H+ + NADH + 2 phosphate in the cytosol. 2-Octaprenyl-3-methyl-6-methoxy-1,4-benzoquinol hydroxylase (anaerobic) (EC 1.14.13.-), no gene assigned.
- chorismate => 4-hydroxybenzoate + Pyruvate in the cytosol. Chorismate pyruvate lyase (EC 4.1.3.40), encoded by 1005486.3.5025_1.peg.
- 4-hydroxybenzoate + all-trans-Octaprenyl diphosphate => 3-Octaprenyl-4-hydroxybenzoate + Diphosphate in the cytosol. Hydroxybenzoate octaprenyltransferase (EC 2.5.1.39), encoded by 1005486.3.5026_4.peg.
- 3-Octaprenyl-4-hydroxybenzoate + H+ => 2-Octaprenylphenol + CO2 in the cytosol. Octaprenyl-hydroxybenzoate decarboxylase (EC 4.1.1.-), encoded by 1005486.3.4812_6.peg.
- 2-Octaprenylphenol + 2 ATP + 3 H2O + NAD+ => 2-Octaprenyl-6-hydroxyphenol + 2 ADP + 3 H+ + NADH + 2 phosphate in the cytosol. 2-Octaprenylphenol hydroxylase (anaerobic), no gene assigned.
- 2-Oxoglutarate + H+ + Isochorismate <=> 2-Succinyl-6-hydroxy-2,4-cyclohexadiene-1-carboxylate + CO2 + Pyruvate in the cytosol. 2 succinyl 6 hydroxy 2 4 cyclohexadiene 1 carboxylate synthase (EC 4.2.99.20, 2.2.1.9), no gene assigned.
- 2-Succinyl-6-hydroxy-2,4-cyclohexadiene-1-carboxylate => H2O + o-Succinylbenzoate in the cytosol. O-succinylbenzoate-CoA synthase (EC 4.2.1.-), encoded by 1005486.3.3046.peg.
- ATP + CoA + o-Succinylbenzoate => AMP + Diphosphate + O-Succinylbenzoyl-CoA in the cytosol. o-succinylbenzoate-CoA ligase (EC 6.2.1.26), encoded by 1005486.3.3045.peg.
- H+ + O-Succinylbenzoyl-CoA => 1,4-Dihydroxy-2-naphthoyl-CoA + H2O in the cytosol. 1,4-dihydroxy-2-naphthoyl-CoA synthase, encoded by BC02_RS16360.
- 1,4-Dihydroxy-2-naphthoyl-CoA + H2O => CoA + 1,4-Dihydroxy-2-naphthoate + H+ in the cytosol. 1,4-dihydroxy-2-naphthoyl-CoA hydrolase, encoded by 1005486.3.2350.peg.
- O-Succinylbenzoyl-CoA => CoA + 1,4-Dihydroxy-2-naphthoate in the cytosol. naphthoate synthase (EC 4.1.3.36), encoded by 1005486.3.3047.peg.
- chorismate <=> Isochorismate in the cytosol. isochorismate synthase (EC 5.4.99.6), encoded by 1005486.3.795.peg or 1005486.3.3050.peg.
- 2-Oxoglutarate + H+ + Isochorismate => 2-Succinyl-5-enolpyruvyl-6-hydroxy-3-cyclohexene-1-carboxylate + CO2 in the cytosol. 2-succinyl-5-enolpyruvyl-6-hydroxy-3-cyclohexene-1-carboxylic-acid synthase (EC 2.2.1.9), encoded by 1005486.3.3049.peg.
- 2-Succinyl-5-enolpyruvyl-6-hydroxy-3-cyclohexene-1-carboxylate => 2-Succinyl-6-hydroxy-2,4-cyclohexadiene-1-carboxylate + Pyruvate in the cytosol. 2-succinyl-6-hydroxy-2,4-cyclohexadiene-1-carboxylate synthase (EC 4.2.99.20), encoded by 1005486.3.3048.peg.